L-valine degradation I in an organism or community that the file does not name
Subsystem of metaCycRxns (SysBioChalmers/RAVEN), a genome-scale metabolic model of an organism or community that the file does not name. It holds 8 reactions.

1. L-Valine:2-oxoglutarate aminotransferase (BRANCHED-CHAINAMINOTRANSFERVAL-RXN), EC 2.6.1.42
   2-Oxoglutarate + L-Valine <-> 3-Methyl-2-oxobutanoate + L-Glutamate

2. 3-Methyl-2-oxobutanoate:NAD+ oxidoreductase (1.2.1.25-RXN), EC 1.2.1.25
   3-Methyl-2-oxobutanoate + CoA + NAD -> CO2 + Isobutyryl-CoA + NADH

3. isobutyryl-CoA dehydrogenase (MEPROPCOA-FAD-RXN)
   FAD + Isobutyryl-CoA + H+ -> FADH2 + Methacrylyl-CoA
   Evidence: PMID 10517585

4. Methylacrylyl-CoA hydratase (METHYLACYLYLCOA-HYDROXY-RXN), EC 4.2.1.17
   (S)-3-Hydroxy-2-methylpropionyl-CoA <-> Methacrylyl-CoA + H2O

5. L-3-Amino-isobutanoate:2-oxoglutarate aminotransferase (2.6.1.22-RXN), EC 2.6.1.22
   2-Oxoglutarate + L-3-Amino-isobutyrate <-> (2S)-2-methyl-3-oxopropanoate + L-Glutamate

6. RXN-11213, EC 1.2.1.27
   (2S)-2-methyl-3-oxopropanoate + CoA + NAD + H2O -> H2CO3 + NADH + Propionyl-CoA + H+

7. 3-hydroxy-2-methylpropanoyl-CoA hydrolase (3-HYDROXYISOBUTYRYL-COA-HYDROLASE-RXN), EC 3.1.2.4
   (S)-3-Hydroxy-2-methylpropionyl-CoA + H2O -> CoA + (2S)-3-hydroxy-2-methylpropanoate + H+

8. 3-HYDROXYISOBUTYRATE-DEHYDROGENASE-RXN, EC 1.1.1.31
   (2S)-3-hydroxy-2-methylpropanoate + NAD -> (2S)-2-methyl-3-oxopropanoate + NADH + H+